One subsystem of EMBL GEMs Sellimonas intestinalis BR72, a genome-scale metabolic model of Sellimonas intestinalis BR72: 4 reactions and 5 genes.
The model file names no subsystems; reactions are grouped by the subsystem or pathway that their identifiers have in BiGG, VMH, KEGG or MetaCyc, so a group may be only a fragment of its pathway.

- L-2-Amino-3-oxobutanoate + CoA => Acetyl-CoA + Glycine in the cytosol. Glycine C acetyltransferase  irreversible (EC 2.3.1.37), encoded by ACI3DL_RS04115 [WP_024732215_1].
- L-Homoserine + NAD+ <=> L-Aspartate 4-semialdehyde + H+ + NADH in the cytosol. HSDx (EC 1.1.1.3), encoded by ACI3DL_RS09805 [WP_053769893_1].
- L-Allo-threonine => Acetaldehyde + Glycine in the cytosol. L-allo-Threonine Aldolase (EC 4.1.2.5), encoded by ACI3DL_RS07670 [WP_024732808_1] or ACI3DL_RS13185 [WP_053769520_1].
- L-Threonine => Acetaldehyde + Glycine in the cytosol. Threonine aldolase (EC 4.1.2.5), encoded by ACI3DL_RS07670 [WP_024732808_1] or ACI3DL_RS13185 [WP_053769520_1] or ACI3DL_RS00455 [WP_053769831_1].

Subsystem: Glycine, serine, alanine, and threonine metabolism